Diacylglycerol kinase iota (gene DGKI, UniProt O75912, HMDBP00240, locus 7q32.3-q33); also called DAG kinase iota, DGK-iota, Diglyceride kinase iota (part 5 of 13)

Organism: Homo sapiens

Associated metabolites:
PA(18:4(6Z,9Z,12Z,15Z)/18:4(6Z,9Z,12Z,15Z)); PA(18:4(6Z,9Z,12Z,15Z)/20:0); PA(18:4(6Z,9Z,12Z,15Z)/20:1(11Z)); PA(18:4(6Z,9Z,12Z,15Z)/20:2(11Z,14Z)); PA(18:4(6Z,9Z,12Z,15Z)/20:3(5Z,11Z,14Z)-O(8,9)); PA(18:4(6Z,9Z,12Z,15Z)/20:3(5Z,8Z,11Z)); PA(18:4(6Z,9Z,12Z,15Z)/20:3(5Z,8Z,11Z)-O(14R,15S)); PA(18:4(6Z,9Z,12Z,15Z)/20:3(5Z,8Z,14Z)-O(11S,12R)); PA(18:4(6Z,9Z,12Z,15Z)/20:3(6,8,11)-OH(5)); PA(18:4(6Z,9Z,12Z,15Z)/20:3(8Z,11Z,14Z)); PA(18:4(6Z,9Z,12Z,15Z)/20:3(8Z,11Z,14Z)-2OH(5,6)); PA(18:4(6Z,9Z,12Z,15Z)/20:3(8Z,11Z,14Z)-O(5,6)); PA(18:4(6Z,9Z,12Z,15Z)/20:4(5E,8Z,12Z,14Z)-OH(11R)); PA(18:4(6Z,9Z,12Z,15Z)/20:4(5Z,7E,11Z,14Z)-OH(9)); PA(18:4(6Z,9Z,12Z,15Z)/20:4(5Z,8Z,10E,14Z)-OH(12S)); PA(18:4(6Z,9Z,12Z,15Z)/20:4(5Z,8Z,11Z,13E)+=O(15)); PA(18:4(6Z,9Z,12Z,15Z)/20:4(5Z,8Z,11Z,13E)-OH(15S)); PA(18:4(6Z,9Z,12Z,15Z)/20:4(5Z,8Z,11Z,14Z)); PA(18:4(6Z,9Z,12Z,15Z)/20:4(5Z,8Z,11Z,14Z)-OH(16R)); PA(18:4(6Z,9Z,12Z,15Z)/20:4(5Z,8Z,11Z,14Z)-OH(17)); PA(18:4(6Z,9Z,12Z,15Z)/20:4(5Z,8Z,11Z,14Z)-OH(18R)); PA(18:4(6Z,9Z,12Z,15Z)/20:4(5Z,8Z,11Z,14Z)-OH(19S)); PA(18:4(6Z,9Z,12Z,15Z)/20:4(5Z,8Z,11Z,14Z)-OH(20)); PA(18:4(6Z,9Z,12Z,15Z)/20:4(6E,8Z,11Z,13E)-2OH(5S,15S)); PA(18:4(6Z,9Z,12Z,15Z)/20:4(6E,8Z,11Z,14Z)+=O(5)); PA(18:4(6Z,9Z,12Z,15Z)/20:4(6E,8Z,11Z,14Z)-OH(5S)); PA(18:4(6Z,9Z,12Z,15Z)/20:4(6Z,8E,10E,14Z)-2OH(5S,12R)); PA(18:4(6Z,9Z,12Z,15Z)/20:4(7E,9E,11Z,13E)-3OH(5S,6R,15S)); PA(18:4(6Z,9Z,12Z,15Z)/20:4(8Z,11Z,14Z,17Z)); PA(18:4(6Z,9Z,12Z,15Z)/20:4(8Z,11Z,14Z,17Z)-2OH(5S,6R)); PA(18:4(6Z,9Z,12Z,15Z)/20:5(5Z,8Z,10E,14Z,17Z)-OH(12)); PA(18:4(6Z,9Z,12Z,15Z)/20:5(5Z,8Z,11Z,14Z,16E)-OH(18)); PA(18:4(6Z,9Z,12Z,15Z)/20:5(5Z,8Z,11Z,14Z,16E)-OH(18R)); PA(18:4(6Z,9Z,12Z,15Z)/20:5(5Z,8Z,11Z,14Z,17Z)); PA(18:4(6Z,9Z,12Z,15Z)/20:5(6E,8Z,11Z,14Z,17Z)-OH(5)); PA(18:4(6Z,9Z,12Z,15Z)/20:5(7Z,9Z,11E,13E,17Z)-3OH(5,6,15)); PA(18:4(6Z,9Z,12Z,15Z)/22:0); PA(18:4(6Z,9Z,12Z,15Z)/22:1(13Z)); PA(18:4(6Z,9Z,12Z,15Z)/22:2(13Z,16Z)); PA(18:4(6Z,9Z,12Z,15Z)/22:4(7Z,10Z,13Z,16Z)); PA(18:4(6Z,9Z,12Z,15Z)/22:5(4Z,7Z,10Z,13Z,16Z)); PA(18:4(6Z,9Z,12Z,15Z)/22:5(4Z,7Z,10Z,13Z,19Z)-O(16,17)); PA(18:4(6Z,9Z,12Z,15Z)/22:5(7Z,10Z,13Z,16Z,19Z)); PA(18:4(6Z,9Z,12Z,15Z)/22:6(4Z,7Z,10Z,12E,16Z,19Z)-OH(14)); PA(18:4(6Z,9Z,12Z,15Z)/22:6(4Z,7Z,10Z,13E,15E,19Z)-OH(17)); PA(18:4(6Z,9Z,12Z,15Z)/22:6(4Z,7Z,10Z,13Z,16Z,19Z)); PA(18:4(6Z,9Z,12Z,15Z)/22:6(4Z,7Z,11E,13Z,15E,19Z)-2OH(10S,17)); PA(18:4(6Z,9Z,12Z,15Z)/22:6(4Z,8Z,10Z,13Z,16Z,19Z)-OH(7)); PA(18:4(6Z,9Z,12Z,15Z)/22:6(5Z,7Z,10Z,13Z,16Z,19Z)-OH(4)); PA(18:4(6Z,9Z,12Z,15Z)/22:6(5Z,8E,10Z,13Z,15E,19Z)-2OH(7S, 17S)); PA(18:4(6Z,9Z,12Z,15Z)/24:0); PA(18:4(6Z,9Z,12Z,15Z)/24:1(15Z)); PA(18:4(6Z,9Z,12Z,15Z)/5-iso PGF2VI); PA(18:4(6Z,9Z,12Z,15Z)/6 keto-PGF1alpha); PA(18:4(6Z,9Z,12Z,15Z)/LTE4); PA(18:4(6Z,9Z,12Z,15Z)/PGD1); PA(18:4(6Z,9Z,12Z,15Z)/PGD2); PA(18:4(6Z,9Z,12Z,15Z)/PGE1); PA(18:4(6Z,9Z,12Z,15Z)/PGE2); PA(18:4(6Z,9Z,12Z,15Z)/PGF1alpha); PA(18:4(6Z,9Z,12Z,15Z)/PGF2alpha); PA(18:4(6Z,9Z,12Z,15Z)/PGJ2); PA(18:4(6Z,9Z,12Z,15Z)/TXB2); PA(19:0/18:1(12Z)-2OH(9,10)); PA(19:0/18:1(12Z)-O(9S,10R)); PA(19:0/18:1(9Z)-O(12,13)); PA(19:0/18:2(10E,12Z)+=O(9)); PA(19:0/18:2(9Z,11E)+=O(13)); PA(19:0/18:3(10,12,15)-OH(9)); PA(19:0/18:3(9,11,15)-OH(13)); PA(19:0/19:0); PA(19:0/20:0); PA(19:0/20:3(5Z,11Z,14Z)-O(8,9)); PA(19:0/20:3(5Z,8Z,11Z)-O(14R,15S)); PA(19:0/20:3(5Z,8Z,14Z)-O(11S,12R)); PA(19:0/20:3(6,8,11)-OH(5)); PA(19:0/20:3(8Z,11Z,14Z)-2OH(5,6)); PA(19:0/20:3(8Z,11Z,14Z)-O(5,6)); PA(19:0/20:4(5E,8Z,12Z,14Z)-OH(11R)); PA(19:0/20:4(5Z,7E,11Z,14Z)-OH(9)); PA(19:0/20:4(5Z,8Z,10E,14Z)-OH(12S)); PA(19:0/20:4(5Z,8Z,11Z,13E)+=O(15)); PA(19:0/20:4(5Z,8Z,11Z,13E)-OH(15S)); PA(19:0/20:4(5Z,8Z,11Z,14Z)-OH(16R)); PA(19:0/20:4(5Z,8Z,11Z,14Z)-OH(17)); PA(19:0/20:4(5Z,8Z,11Z,14Z)-OH(18R)); PA(19:0/20:4(5Z,8Z,11Z,14Z)-OH(19S)); PA(19:0/20:4(5Z,8Z,11Z,14Z)-OH(20)); PA(19:0/20:4(6E,8Z,11Z,13E)-2OH(5S,15S)); PA(19:0/20:4(6E,8Z,11Z,14Z)+=O(5)); PA(19:0/20:4(6E,8Z,11Z,14Z)-OH(5S)); PA(19:0/20:4(6Z,8E,10E,14Z)-2OH(5S,12R)); PA(19:0/20:4(7E,9E,11Z,13E)-3OH(5S,6R,15S)); PA(19:0/20:4(8Z,11Z,14Z,17Z)-2OH(5S,6R)); PA(19:0/20:5(5Z,8Z,10E,14Z,17Z)-OH(12)); PA(19:0/20:5(5Z,8Z,11Z,14Z,16E)-OH(18)); PA(19:0/20:5(5Z,8Z,11Z,14Z,16E)-OH(18R)); PA(19:0/20:5(6E,8Z,11Z,14Z,17Z)-OH(5)); PA(19:0/20:5(7Z,9Z,11E,13E,17Z)-3OH(5,6,15)); PA(19:0/21:0); PA(19:0/22:0); PA(19:0/22:5(4Z,7Z,10Z,13Z,19Z)-O(16,17)); PA(19:0/22:6(4Z,7Z,10Z,12E,16Z,19Z)-OH(14)); PA(19:0/22:6(4Z,7Z,10Z,13E,15E,19Z)-OH(17)); PA(19:0/22:6(4Z,7Z,11E,13Z,15E,19Z)-2OH(10S,17)); PA(19:0/22:6(4Z,8Z,10Z,13Z,16Z,19Z)-OH(7)); PA(19:0/22:6(5Z,7Z,10Z,13Z,16Z,19Z)-OH(4)); PA(19:0/22:6(5Z,8E,10Z,13Z,15E,19Z)-2OH(7S, 17S)); PA(19:0/5-iso PGF2VI); PA(19:0/6 keto-PGF1alpha); PA(19:0/a-21:0); PA(19:0/a-25:0); PA(19:0/i-20:0); PA(19:0/i-21:0); PA(19:0/i-22:0); PA(19:0/i-24:0); PA(19:0/LTE4); PA(19:0/PGD1); PA(19:0/PGD2); PA(19:0/PGE1); PA(19:0/PGE2); PA(19:0/PGF1alpha); PA(19:0/PGF2alpha); PA(19:0/PGJ2); PA(19:0/TXB2); PA(19:2(10Z,13Z)/18:1(12Z)-2OH(9,10)); PA(19:2(10Z,13Z)/18:1(12Z)-O(9S,10R)); PA(19:2(10Z,13Z)/18:1(9Z)-O(12,13)); PA(19:2(10Z,13Z)/18:2(10E,12Z)+=O(9)); PA(19:2(10Z,13Z)/18:2(9Z,11E)+=O(13)); PA(19:2(10Z,13Z)/18:3(10,12,15)-OH(9)); PA(19:2(10Z,13Z)/18:3(9,11,15)-OH(13)); PA(19:2(10Z,13Z)/20:3(5Z,11Z,14Z)-O(8,9)); PA(19:2(10Z,13Z)/20:3(5Z,8Z,11Z)-O(14R,15S)); PA(19:2(10Z,13Z)/20:3(5Z,8Z,14Z)-O(11S,12R)); PA(19:2(10Z,13Z)/20:3(6,8,11)-OH(5)); PA(19:2(10Z,13Z)/20:3(8Z,11Z,14Z)-2OH(5,6)); PA(19:2(10Z,13Z)/20:3(8Z,11Z,14Z)-O(5,6)); PA(19:2(10Z,13Z)/20:4(5E,8Z,12Z,14Z)-OH(11R)); PA(19:2(10Z,13Z)/20:4(5Z,7E,11Z,14Z)-OH(9)); PA(19:2(10Z,13Z)/20:4(5Z,8Z,10E,14Z)-OH(12S)); PA(19:2(10Z,13Z)/20:4(5Z,8Z,11Z,13E)+=O(15)); PA(19:2(10Z,13Z)/20:4(5Z,8Z,11Z,13E)-OH(15S)); PA(19:2(10Z,13Z)/20:4(5Z,8Z,11Z,14Z)-OH(16R)); PA(19:2(10Z,13Z)/20:4(5Z,8Z,11Z,14Z)-OH(17)); PA(19:2(10Z,13Z)/20:4(5Z,8Z,11Z,14Z)-OH(18R)); PA(19:2(10Z,13Z)/20:4(5Z,8Z,11Z,14Z)-OH(19S)); PA(19:2(10Z,13Z)/20:4(5Z,8Z,11Z,14Z)-OH(20)); PA(19:2(10Z,13Z)/20:4(6E,8Z,11Z,13E)-2OH(5S,15S)); PA(19:2(10Z,13Z)/20:4(6E,8Z,11Z,14Z)+=O(5)); PA(19:2(10Z,13Z)/20:4(6E,8Z,11Z,14Z)-OH(5S)); PA(19:2(10Z,13Z)/20:4(6Z,8E,10E,14Z)-2OH(5S,12R)); PA(19:2(10Z,13Z)/20:4(7E,9E,11Z,13E)-3OH(5S,6R,15S)); PA(19:2(10Z,13Z)/20:4(8Z,11Z,14Z,17Z)-2OH(5S,6R)); PA(19:2(10Z,13Z)/20:5(5Z,8Z,10E,14Z,17Z)-OH(12)); PA(19:2(10Z,13Z)/20:5(5Z,8Z,11Z,14Z,16E)-OH(18)); PA(19:2(10Z,13Z)/20:5(5Z,8Z,11Z,14Z,16E)-OH(18R)); PA(19:2(10Z,13Z)/20:5(6E,8Z,11Z,14Z,17Z)-OH(5)); PA(19:2(10Z,13Z)/20:5(7Z,9Z,11E,13E,17Z)-3OH(5,6,15)); PA(19:2(10Z,13Z)/22:5(4Z,7Z,10Z,13Z,19Z)-O(16,17)); PA(19:2(10Z,13Z)/22:6(4Z,7Z,10Z,12E,16Z,19Z)-OH(14)); PA(19:2(10Z,13Z)/22:6(4Z,7Z,10Z,13E,15E,19Z)-OH(17)); PA(19:2(10Z,13Z)/22:6(4Z,7Z,11E,13Z,15E,19Z)-2OH(10S,17)); PA(19:2(10Z,13Z)/22:6(4Z,8Z,10Z,13Z,16Z,19Z)-OH(7)); PA(19:2(10Z,13Z)/22:6(5Z,7Z,10Z,13Z,16Z,19Z)-OH(4)); PA(19:2(10Z,13Z)/22:6(5Z,8E,10Z,13Z,15E,19Z)-2OH(7S, 17S)); PA(19:2(10Z,13Z)/5-iso PGF2VI); PA(19:2(10Z,13Z)/6 keto-PGF1alpha); PA(19:2(10Z,13Z)/LTE4); PA(19:2(10Z,13Z)/PGD1); PA(19:2(10Z,13Z)/PGD2); PA(19:2(10Z,13Z)/PGE1); PA(19:2(10Z,13Z)/PGE2); PA(19:2(10Z,13Z)/PGF1alpha); PA(19:2(10Z,13Z)/PGF2alpha); PA(19:2(10Z,13Z)/PGJ2); PA(19:2(10Z,13Z)/TXB2); PA(20:0/10:0); PA(20:0/12:0); PA(20:0/13:0); PA(20:0/14:0); PA(20:0/14:1(9Z)); PA(20:0/15:0); PA(20:0/16:0); PA(20:0/16:1(9Z)); PA(20:0/17:0); PA(20:0/18:0); PA(20:0/18:1(11Z)); PA(20:0/18:1(12Z)-2OH(9,10)); PA(20:0/18:1(12Z)-O(9S,10R)); PA(20:0/18:1(9Z)); PA(20:0/18:1(9Z)-O(12,13)); PA(20:0/18:2(10E,12Z)+=O(9)); PA(20:0/18:2(9Z,11E)+=O(13)); PA(20:0/18:2(9Z,12Z)); PA(20:0/18:3(10,12,15)-OH(9)); PA(20:0/18:3(6Z,9Z,12Z)); PA(20:0/18:3(9,11,15)-OH(13)); PA(20:0/18:3(9Z,12Z,15Z)); PA(20:0/18:4(6Z,9Z,12Z,15Z)); PA(20:0/19:0); PA(20:0/20:0); PA(20:0/20:1(11Z)); PA(20:0/20:2(11Z,14Z)); PA(20:0/20:3(5Z,11Z,14Z)-O(8,9)); PA(20:0/20:3(5Z,8Z,11Z)); PA(20:0/20:3(5Z,8Z,11Z)-O(14R,15S)); PA(20:0/20:3(5Z,8Z,14Z)-O(11S,12R)); PA(20:0/20:3(6,8,11)-OH(5)); PA(20:0/20:3(8Z,11Z,14Z)); PA(20:0/20:3(8Z,11Z,14Z)-2OH(5,6)); PA(20:0/20:3(8Z,11Z,14Z)-O(5,6)); PA(20:0/20:4(5E,8Z,12Z,14Z)-OH(11R)); PA(20:0/20:4(5Z,7E,11Z,14Z)-OH(9)); PA(20:0/20:4(5Z,8Z,10E,14Z)-OH(12S)); PA(20:0/20:4(5Z,8Z,11Z,13E)+=O(15)); PA(20:0/20:4(5Z,8Z,11Z,13E)-OH(15S)); PA(20:0/20:4(5Z,8Z,11Z,14Z)); PA(20:0/20:4(5Z,8Z,11Z,14Z)-OH(16R)); PA(20:0/20:4(5Z,8Z,11Z,14Z)-OH(17)); PA(20:0/20:4(5Z,8Z,11Z,14Z)-OH(18R)); PA(20:0/20:4(5Z,8Z,11Z,14Z)-OH(19S)); PA(20:0/20:4(5Z,8Z,11Z,14Z)-OH(20)); PA(20:0/20:4(6E,8Z,11Z,13E)-2OH(5S,15S)); PA(20:0/20:4(6E,8Z,11Z,14Z)+=O(5)); PA(20:0/20:4(6E,8Z,11Z,14Z)-OH(5S)); PA(20:0/20:4(6Z,8E,10E,14Z)-2OH(5S,12R)); PA(20:0/20:4(7E,9E,11Z,13E)-3OH(5S,6R,15S)); PA(20:0/20:4(8Z,11Z,14Z,17Z)); PA(20:0/20:4(8Z,11Z,14Z,17Z)-2OH(5S,6R)); PA(20:0/20:5(5Z,8Z,10E,14Z,17Z)-OH(12)); PA(20:0/20:5(5Z,8Z,11Z,14Z,16E)-OH(18)); PA(20:0/20:5(5Z,8Z,11Z,14Z,16E)-OH(18R)); PA(20:0/20:5(5Z,8Z,11Z,14Z,17Z)); PA(20:0/20:5(6E,8Z,11Z,14Z,17Z)-OH(5)); PA(20:0/20:5(7Z,9Z,11E,13E,17Z)-3OH(5,6,15)); PA(20:0/21:0); PA(20:0/22:0); PA(20:0/22:1(13Z)); PA(20:0/22:2(13Z,16Z)); PA(20:0/22:4(7Z,10Z,13Z,16Z)); PA(20:0/22:5(4Z,7Z,10Z,13Z,16Z)); PA(20:0/22:5(4Z,7Z,10Z,13Z,19Z)-O(16,17)); PA(20:0/22:5(7Z,10Z,13Z,16Z,19Z)); PA(20:0/22:6(4Z,7Z,10Z,12E,16Z,19Z)-OH(14)); PA(20:0/22:6(4Z,7Z,10Z,13E,15E,19Z)-OH(17)); PA(20:0/22:6(4Z,7Z,10Z,13Z,16Z,19Z)); PA(20:0/22:6(4Z,7Z,11E,13Z,15E,19Z)-2OH(10S,17)); PA(20:0/22:6(4Z,8Z,10Z,13Z,16Z,19Z)-OH(7)); PA(20:0/22:6(5Z,7Z,10Z,13Z,16Z,19Z)-OH(4)); PA(20:0/22:6(5Z,8E,10Z,13Z,15E,19Z)-2OH(7S, 17S)); PA(20:0/24:0); PA(20:0/24:1(15Z)); PA(20:0/5-iso PGF2VI); PA(20:0/6 keto-PGF1alpha); PA(20:0/8:0); PA(20:0/a-13:0); PA(20:0/a-15:0); PA(20:0/a-17:0); PA(20:0/a-21:0); PA(20:0/a-25:0); PA(20:0/i-12:0); PA(20:0/i-13:0); PA(20:0/i-14:0); PA(20:0/i-15:0); PA(20:0/i-16:0); PA(20:0/i-17:0); PA(20:0/i-18:0); PA(20:0/i-19:0); PA(20:0/i-20:0); PA(20:0/i-21:0); PA(20:0/i-22:0); PA(20:0/i-24:0); PA(20:0/LTE4); PA(20:0/PGD1); PA(20:0/PGD2); PA(20:0/PGE1); PA(20:0/PGE2); PA(20:0/PGF1alpha); PA(20:0/PGF2alpha); PA(20:0/PGJ2); PA(20:0/TXB2); PA(20:1(11Z)/14:0); PA(20:1(11Z)/14:1(9Z)); PA(20:1(11Z)/15:0); PA(20:1(11Z)/16:0); PA(20:1(11Z)/16:1(9Z)); PA(20:1(11Z)/18:0); PA(20:1(11Z)/18:1(11Z)); PA(20:1(11Z)/18:1(12Z)-2OH(9,10)); PA(20:1(11Z)/18:1(12Z)-O(9S,10R)); PA(20:1(11Z)/18:1(9Z)); PA(20:1(11Z)/18:1(9Z)-O(12,13)); PA(20:1(11Z)/18:2(10E,12Z)+=O(9)); PA(20:1(11Z)/18:2(9Z,11E)+=O(13)); PA(20:1(11Z)/18:2(9Z,12Z)); PA(20:1(11Z)/18:3(10,12,15)-OH(9)); PA(20:1(11Z)/18:3(6Z,9Z,12Z)); PA(20:1(11Z)/18:3(9,11,15)-OH(13)); PA(20:1(11Z)/18:3(9Z,12Z,15Z)); PA(20:1(11Z)/18:4(6Z,9Z,12Z,15Z)); PA(20:1(11Z)/20:0); PA(20:1(11Z)/20:1(11Z)); PA(20:1(11Z)/20:2(11Z,14Z)); PA(20:1(11Z)/20:3(5Z,11Z,14Z)-O(8,9)); PA(20:1(11Z)/20:3(5Z,8Z,11Z)); PA(20:1(11Z)/20:3(5Z,8Z,11Z)-O(14R,15S)); PA(20:1(11Z)/20:3(5Z,8Z,14Z)-O(11S,12R)); PA(20:1(11Z)/20:3(6,8,11)-OH(5)); PA(20:1(11Z)/20:3(8Z,11Z,14Z)); PA(20:1(11Z)/20:3(8Z,11Z,14Z)-2OH(5,6)); PA(20:1(11Z)/20:3(8Z,11Z,14Z)-O(5,6)); PA(20:1(11Z)/20:4(5E,8Z,12Z,14Z)-OH(11R)); PA(20:1(11Z)/20:4(5Z,7E,11Z,14Z)-OH(9)); PA(20:1(11Z)/20:4(5Z,8Z,10E,14Z)-OH(12S)); PA(20:1(11Z)/20:4(5Z,8Z,11Z,13E)+=O(15)); PA(20:1(11Z)/20:4(5Z,8Z,11Z,13E)-OH(15S)); PA(20:1(11Z)/20:4(5Z,8Z,11Z,14Z)); PA(20:1(11Z)/20:4(5Z,8Z,11Z,14Z)-OH(16R)); PA(20:1(11Z)/20:4(5Z,8Z,11Z,14Z)-OH(17)); PA(20:1(11Z)/20:4(5Z,8Z,11Z,14Z)-OH(18R)); PA(20:1(11Z)/20:4(5Z,8Z,11Z,14Z)-OH(19S)); PA(20:1(11Z)/20:4(5Z,8Z,11Z,14Z)-OH(20)); PA(20:1(11Z)/20:4(6E,8Z,11Z,13E)-2OH(5S,15S)); PA(20:1(11Z)/20:4(6E,8Z,11Z,14Z)+=O(5)); PA(20:1(11Z)/20:4(6E,8Z,11Z,14Z)-OH(5S)); PA(20:1(11Z)/20:4(6Z,8E,10E,14Z)-2OH(5S,12R)); PA(20:1(11Z)/20:4(7E,9E,11Z,13E)-3OH(5S,6R,15S)); PA(20:1(11Z)/20:4(8Z,11Z,14Z,17Z)); PA(20:1(11Z)/20:4(8Z,11Z,14Z,17Z)-2OH(5S,6R)); PA(20:1(11Z)/20:5(5Z,8Z,10E,14Z,17Z)-OH(12)); PA(20:1(11Z)/20:5(5Z,8Z,11Z,14Z,16E)-OH(18)); PA(20:1(11Z)/20:5(5Z,8Z,11Z,14Z,16E)-OH(18R)); PA(20:1(11Z)/20:5(5Z,8Z,11Z,14Z,17Z)); PA(20:1(11Z)/20:5(6E,8Z,11Z,14Z,17Z)-OH(5)); PA(20:1(11Z)/20:5(7Z,9Z,11E,13E,17Z)-3OH(5,6,15)); PA(20:1(11Z)/22:0); PA(20:1(11Z)/22:1(13Z)); PA(20:1(11Z)/22:2(13Z,16Z)); PA(20:1(11Z)/22:4(7Z,10Z,13Z,16Z)); PA(20:1(11Z)/22:5(4Z,7Z,10Z,13Z,16Z)); PA(20:1(11Z)/22:5(4Z,7Z,10Z,13Z,19Z)-O(16,17)); PA(20:1(11Z)/22:5(7Z,10Z,13Z,16Z,19Z)); PA(20:1(11Z)/22:6(4Z,7Z,10Z,12E,16Z,19Z)-OH(14)); PA(20:1(11Z)/22:6(4Z,7Z,10Z,13E,15E,19Z)-OH(17)); PA(20:1(11Z)/22:6(4Z,7Z,10Z,13Z,16Z,19Z)); PA(20:1(11Z)/22:6(4Z,7Z,11E,13Z,15E,19Z)-2OH(10S,17)); PA(20:1(11Z)/22:6(4Z,8Z,10Z,13Z,16Z,19Z)-OH(7)); PA(20:1(11Z)/22:6(5Z,7Z,10Z,13Z,16Z,19Z)-OH(4)); PA(20:1(11Z)/22:6(5Z,8E,10Z,13Z,15E,19Z)-2OH(7S, 17S)); PA(20:1(11Z)/24:0); PA(20:1(11Z)/24:1(15Z)); PA(20:1(11Z)/5-iso PGF2VI); PA(20:1(11Z)/6 keto-PGF1alpha); PA(20:1(11Z)/LTE4); PA(20:1(11Z)/PGD1); PA(20:1(11Z)/PGD2); PA(20:1(11Z)/PGE1); PA(20:1(11Z)/PGE2); PA(20:1(11Z)/PGF1alpha); PA(20:1(11Z)/PGF2alpha); PA(20:1(11Z)/PGJ2); PA(20:1(11Z)/TXB2); PA(20:2(11Z,14Z)/14:0); PA(20:2(11Z,14Z)/14:1(9Z)); PA(20:2(11Z,14Z)/15:0); PA(20:2(11Z,14Z)/16:0); PA(20:2(11Z,14Z)/16:1(9Z)); PA(20:2(11Z,14Z)/18:0); PA(20:2(11Z,14Z)/18:1(11Z)); PA(20:2(11Z,14Z)/18:1(12Z)-2OH(9,10)); PA(20:2(11Z,14Z)/18:1(12Z)-O(9S,10R)); PA(20:2(11Z,14Z)/18:1(9Z)); PA(20:2(11Z,14Z)/18:1(9Z)-O(12,13)); PA(20:2(11Z,14Z)/18:2(10E,12Z)+=O(9)); PA(20:2(11Z,14Z)/18:2(9Z,11E)+=O(13)); PA(20:2(11Z,14Z)/18:2(9Z,12Z)); PA(20:2(11Z,14Z)/18:3(10,12,15)-OH(9)); PA(20:2(11Z,14Z)/18:3(6Z,9Z,12Z)); PA(20:2(11Z,14Z)/18:3(9,11,15)-OH(13)); PA(20:2(11Z,14Z)/18:3(9Z,12Z,15Z)); PA(20:2(11Z,14Z)/18:4(6Z,9Z,12Z,15Z)); PA(20:2(11Z,14Z)/20:0); PA(20:2(11Z,14Z)/20:1(11Z)); PA(20:2(11Z,14Z)/20:2(11Z,14Z)); PA(20:2(11Z,14Z)/20:3(5Z,11Z,14Z)-O(8,9)); PA(20:2(11Z,14Z)/20:3(5Z,8Z,11Z)); PA(20:2(11Z,14Z)/20:3(5Z,8Z,11Z)-O(14R,15S)); PA(20:2(11Z,14Z)/20:3(5Z,8Z,14Z)-O(11S,12R)); PA(20:2(11Z,14Z)/20:3(6,8,11)-OH(5)); PA(20:2(11Z,14Z)/20:3(8Z,11Z,14Z)); PA(20:2(11Z,14Z)/20:3(8Z,11Z,14Z)-2OH(5,6)); PA(20:2(11Z,14Z)/20:3(8Z,11Z,14Z)-O(5,6)); PA(20:2(11Z,14Z)/20:4(5E,8Z,12Z,14Z)-OH(11R)); PA(20:2(11Z,14Z)/20:4(5Z,7E,11Z,14Z)-OH(9)); PA(20:2(11Z,14Z)/20:4(5Z,8Z,10E,14Z)-OH(12S)); PA(20:2(11Z,14Z)/20:4(5Z,8Z,11Z,13E)+=O(15)); PA(20:2(11Z,14Z)/20:4(5Z,8Z,11Z,13E)-OH(15S)); PA(20:2(11Z,14Z)/20:4(5Z,8Z,11Z,14Z)); PA(20:2(11Z,14Z)/20:4(5Z,8Z,11Z,14Z)-OH(16R)); PA(20:2(11Z,14Z)/20:4(5Z,8Z,11Z,14Z)-OH(17)); PA(20:2(11Z,14Z)/20:4(5Z,8Z,11Z,14Z)-OH(18R)); PA(20:2(11Z,14Z)/20:4(5Z,8Z,11Z,14Z)-OH(19S)); PA(20:2(11Z,14Z)/20:4(5Z,8Z,11Z,14Z)-OH(20)); PA(20:2(11Z,14Z)/20:4(6E,8Z,11Z,13E)-2OH(5S,15S)); PA(20:2(11Z,14Z)/20:4(6E,8Z,11Z,14Z)+=O(5)); PA(20:2(11Z,14Z)/20:4(6E,8Z,11Z,14Z)-OH(5S)); PA(20:2(11Z,14Z)/20:4(6Z,8E,10E,14Z)-2OH(5S,12R)); PA(20:2(11Z,14Z)/20:4(7E,9E,11Z,13E)-3OH(5S,6R,15S)); PA(20:2(11Z,14Z)/20:4(8Z,11Z,14Z,17Z)); PA(20:2(11Z,14Z)/20:4(8Z,11Z,14Z,17Z)-2OH(5S,6R)); PA(20:2(11Z,14Z)/20:5(5Z,8Z,10E,14Z,17Z)-OH(12)); PA(20:2(11Z,14Z)/20:5(5Z,8Z,11Z,14Z,16E)-OH(18)); PA(20:2(11Z,14Z)/20:5(5Z,8Z,11Z,14Z,16E)-OH(18R)); PA(20:2(11Z,14Z)/20:5(5Z,8Z,11Z,14Z,17Z)); PA(20:2(11Z,14Z)/20:5(6E,8Z,11Z,14Z,17Z)-OH(5)); PA(20:2(11Z,14Z)/20:5(7Z,9Z,11E,13E,17Z)-3OH(5,6,15)); PA(20:2(11Z,14Z)/22:0); PA(20:2(11Z,14Z)/22:1(13Z)); PA(20:2(11Z,14Z)/22:2(13Z,16Z)); PA(20:2(11Z,14Z)/22:4(7Z,10Z,13Z,16Z)); PA(20:2(11Z,14Z)/22:5(4Z,7Z,10Z,13Z,16Z)); PA(20:2(11Z,14Z)/22:5(4Z,7Z,10Z,13Z,19Z)-O(16,17)); PA(20:2(11Z,14Z)/22:5(7Z,10Z,13Z,16Z,19Z)); PA(20:2(11Z,14Z)/22:6(4Z,7Z,10Z,12E,16Z,19Z)-OH(14)); PA(20:2(11Z,14Z)/22:6(4Z,7Z,10Z,13E,15E,19Z)-OH(17)); PA(20:2(11Z,14Z)/22:6(4Z,7Z,10Z,13Z,16Z,19Z)); PA(20:2(11Z,14Z)/22:6(4Z,7Z,11E,13Z,15E,19Z)-2OH(10S,17)); PA(20:2(11Z,14Z)/22:6(4Z,8Z,10Z,13Z,16Z,19Z)-OH(7)); PA(20:2(11Z,14Z)/22:6(5Z,7Z,10Z,13Z,16Z,19Z)-OH(4)); PA(20:2(11Z,14Z)/22:6(5Z,8E,10Z,13Z,15E,19Z)-2OH(7S, 17S)); PA(20:2(11Z,14Z)/24:0); PA(20:2(11Z,14Z)/24:1(15Z)); PA(20:2(11Z,14Z)/5-iso PGF2VI); PA(20:2(11Z,14Z)/6 keto-PGF1alpha); PA(20:2(11Z,14Z)/LTE4); PA(20:2(11Z,14Z)/PGD1); PA(20:2(11Z,14Z)/PGD2); PA(20:2(11Z,14Z)/PGE1); PA(20:2(11Z,14Z)/PGE2); PA(20:2(11Z,14Z)/PGF1alpha); PA(20:2(11Z,14Z)/PGF2alpha); PA(20:2(11Z,14Z)/PGJ2); PA(20:2(11Z,14Z)/TXB2); PA(20:3(5Z,11Z,14Z)-O(8,9)/10:0); PA(20:3(5Z,11Z,14Z)-O(8,9)/12:0); PA(20:3(5Z,11Z,14Z)-O(8,9)/13:0); PA(20:3(5Z,11Z,14Z)-O(8,9)/14:0); PA(20:3(5Z,11Z,14Z)-O(8,9)/14:1(9Z)); PA(20:3(5Z,11Z,14Z)-O(8,9)/15:0); PA(20:3(5Z,11Z,14Z)-O(8,9)/16:0); PA(20:3(5Z,11Z,14Z)-O(8,9)/16:1(9Z)); PA(20:3(5Z,11Z,14Z)-O(8,9)/17:0); PA(20:3(5Z,11Z,14Z)-O(8,9)/18:0); PA(20:3(5Z,11Z,14Z)-O(8,9)/18:1(11Z)); PA(20:3(5Z,11Z,14Z)-O(8,9)/18:1(9Z)); PA(20:3(5Z,11Z,14Z)-O(8,9)/18:2(9Z,11Z)); PA(20:3(5Z,11Z,14Z)-O(8,9)/18:2(9Z,12Z)); PA(20:3(5Z,11Z,14Z)-O(8,9)/18:3(6Z,9Z,12Z)); PA(20:3(5Z,11Z,14Z)-O(8,9)/18:3(9Z,12Z,15Z)); PA(20:3(5Z,11Z,14Z)-O(8,9)/18:4(6Z,9Z,12Z,15Z)); PA(20:3(5Z,11Z,14Z)-O(8,9)/19:0); PA(20:3(5Z,11Z,14Z)-O(8,9)/19:2(10Z,13Z)); PA(20:3(5Z,11Z,14Z)-O(8,9)/20:0); PA(20:3(5Z,11Z,14Z)-O(8,9)/20:1(11Z)); PA(20:3(5Z,11Z,14Z)-O(8,9)/20:2(11Z,14Z)); PA(20:3(5Z,11Z,14Z)-O(8,9)/20:3(5Z,8Z,11Z)); PA(20:3(5Z,11Z,14Z)-O(8,9)/20:3(8Z,11Z,14Z)); PA(20:3(5Z,11Z,14Z)-O(8,9)/20:4(5Z,8Z,11Z,14Z)); PA(20:3(5Z,11Z,14Z)-O(8,9)/20:4(8Z,11Z,14Z,17Z)); PA(20:3(5Z,11Z,14Z)-O(8,9)/20:5(5Z,8Z,11Z,14Z,17Z)); PA(20:3(5Z,11Z,14Z)-O(8,9)/21:0); PA(20:3(5Z,11Z,14Z)-O(8,9)/22:0); PA(20:3(5Z,11Z,14Z)-O(8,9)/22:1(13Z)); PA(20:3(5Z,11Z,14Z)-O(8,9)/22:2(13Z,16Z)); PA(20:3(5Z,11Z,14Z)-O(8,9)/22:4(7Z,10Z,13Z,16Z)); PA(20:3(5Z,11Z,14Z)-O(8,9)/22:5(4Z,7Z,10Z,13Z,16Z)); PA(20:3(5Z,11Z,14Z)-O(8,9)/22:5(7Z,10Z,13Z,16Z,19Z)); PA(20:3(5Z,11Z,14Z)-O(8,9)/22:6(4Z,7Z,10Z,13Z,16Z,19Z)); PA(20:3(5Z,11Z,14Z)-O(8,9)/24:0); PA(20:3(5Z,11Z,14Z)-O(8,9)/24:1(15Z)); PA(20:3(5Z,11Z,14Z)-O(8,9)/2:0); PA(20:3(5Z,11Z,14Z)-O(8,9)/8:0); PA(20:3(5Z,11Z,14Z)-O(8,9)/a-13:0); PA(20:3(5Z,11Z,14Z)-O(8,9)/a-15:0); PA(20:3(5Z,11Z,14Z)-O(8,9)/a-17:0); PA(20:3(5Z,11Z,14Z)-O(8,9)/a-21:0); PA(20:3(5Z,11Z,14Z)-O(8,9)/a-25:0); PA(20:3(5Z,11Z,14Z)-O(8,9)/i-12:0); PA(20:3(5Z,11Z,14Z)-O(8,9)/i-13:0); PA(20:3(5Z,11Z,14Z)-O(8,9)/i-14:0); PA(20:3(5Z,11Z,14Z)-O(8,9)/i-15:0); PA(20:3(5Z,11Z,14Z)-O(8,9)/i-16:0); PA(20:3(5Z,11Z,14Z)-O(8,9)/i-17:0); PA(20:3(5Z,11Z,14Z)-O(8,9)/i-18:0); PA(20:3(5Z,11Z,14Z)-O(8,9)/i-19:0); PA(20:3(5Z,11Z,14Z)-O(8,9)/i-20:0); PA(20:3(5Z,11Z,14Z)-O(8,9)/i-21:0); PA(20:3(5Z,11Z,14Z)-O(8,9)/i-22:0); PA(20:3(5Z,11Z,14Z)-O(8,9)/i-24:0); PA(20:3(5Z,11Z,14Z)-O(8,9)/P-16:0); PA(20:3(5Z,8Z,11Z)-O(14R,15S)/10:0); PA(20:3(5Z,8Z,11Z)-O(14R,15S)/12:0); PA(20:3(5Z,8Z,11Z)-O(14R,15S)/13:0); PA(20:3(5Z,8Z,11Z)-O(14R,15S)/14:0); PA(20:3(5Z,8Z,11Z)-O(14R,15S)/14:1(9Z)); PA(20:3(5Z,8Z,11Z)-O(14R,15S)/15:0); PA(20:3(5Z,8Z,11Z)-O(14R,15S)/16:0); PA(20:3(5Z,8Z,11Z)-O(14R,15S)/16:1(9Z)); PA(20:3(5Z,8Z,11Z)-O(14R,15S)/17:0); PA(20:3(5Z,8Z,11Z)-O(14R,15S)/18:0); PA(20:3(5Z,8Z,11Z)-O(14R,15S)/18:1(11Z)); PA(20:3(5Z,8Z,11Z)-O(14R,15S)/18:1(9Z)); PA(20:3(5Z,8Z,11Z)-O(14R,15S)/18:2(9Z,11Z)); PA(20:3(5Z,8Z,11Z)-O(14R,15S)/18:2(9Z,12Z)); PA(20:3(5Z,8Z,11Z)-O(14R,15S)/18:3(6Z,9Z,12Z)); PA(20:3(5Z,8Z,11Z)-O(14R,15S)/18:3(9Z,12Z,15Z)); PA(20:3(5Z,8Z,11Z)-O(14R,15S)/18:4(6Z,9Z,12Z,15Z)); PA(20:3(5Z,8Z,11Z)-O(14R,15S)/19:0); PA(20:3(5Z,8Z,11Z)-O(14R,15S)/19:2(10Z,13Z)); PA(20:3(5Z,8Z,11Z)-O(14R,15S)/20:0); PA(20:3(5Z,8Z,11Z)-O(14R,15S)/20:1(11Z)); PA(20:3(5Z,8Z,11Z)-O(14R,15S)/20:2(11Z,14Z)); PA(20:3(5Z,8Z,11Z)-O(14R,15S)/20:3(5Z,8Z,11Z)); PA(20:3(5Z,8Z,11Z)-O(14R,15S)/20:3(8Z,11Z,14Z)); PA(20:3(5Z,8Z,11Z)-O(14R,15S)/20:4(5Z,8Z,11Z,14Z)); PA(20:3(5Z,8Z,11Z)-O(14R,15S)/20:4(8Z,11Z,14Z,17Z)); PA(20:3(5Z,8Z,11Z)-O(14R,15S)/20:5(5Z,8Z,11Z,14Z,17Z)); PA(20:3(5Z,8Z,11Z)-O(14R,15S)/21:0); PA(20:3(5Z,8Z,11Z)-O(14R,15S)/22:0); PA(20:3(5Z,8Z,11Z)-O(14R,15S)/22:1(13Z)); PA(20:3(5Z,8Z,11Z)-O(14R,15S)/22:2(13Z,16Z)); PA(20:3(5Z,8Z,11Z)-O(14R,15S)/22:4(7Z,10Z,13Z,16Z)); PA(20:3(5Z,8Z,11Z)-O(14R,15S)/22:5(4Z,7Z,10Z,13Z,16Z)); PA(20:3(5Z,8Z,11Z)-O(14R,15S)/22:5(7Z,10Z,13Z,16Z,19Z)); PA(20:3(5Z,8Z,11Z)-O(14R,15S)/22:6(4Z,7Z,10Z,13Z,16Z,19Z)); PA(20:3(5Z,8Z,11Z)-O(14R,15S)/24:0); PA(20:3(5Z,8Z,11Z)-O(14R,15S)/24:1(15Z)); PA(20:3(5Z,8Z,11Z)-O(14R,15S)/2:0); PA(20:3(5Z,8Z,11Z)-O(14R,15S)/8:0); PA(20:3(5Z,8Z,11Z)-O(14R,15S)/a-13:0); PA(20:3(5Z,8Z,11Z)-O(14R,15S)/a-15:0); PA(20:3(5Z,8Z,11Z)-O(14R,15S)/a-17:0); PA(20:3(5Z,8Z,11Z)-O(14R,15S)/a-21:0); PA(20:3(5Z,8Z,11Z)-O(14R,15S)/a-25:0); PA(20:3(5Z,8Z,11Z)-O(14R,15S)/i-12:0); PA(20:3(5Z,8Z,11Z)-O(14R,15S)/i-13:0); PA(20:3(5Z,8Z,11Z)-O(14R,15S)/i-14:0); PA(20:3(5Z,8Z,11Z)-O(14R,15S)/i-15:0); PA(20:3(5Z,8Z,11Z)-O(14R,15S)/i-16:0); PA(20:3(5Z,8Z,11Z)-O(14R,15S)/i-17:0); PA(20:3(5Z,8Z,11Z)-O(14R,15S)/i-18:0); PA(20:3(5Z,8Z,11Z)-O(14R,15S)/i-19:0); PA(20:3(5Z,8Z,11Z)-O(14R,15S)/i-20:0); PA(20:3(5Z,8Z,11Z)-O(14R,15S)/i-21:0); PA(20:3(5Z,8Z,11Z)-O(14R,15S)/i-22:0); PA(20:3(5Z,8Z,11Z)-O(14R,15S)/i-24:0); PA(20:3(5Z,8Z,11Z)-O(14R,15S)/P-16:0); PA(20:3(5Z,8Z,11Z)/14:0); PA(20:3(5Z,8Z,11Z)/14:1(9Z)); PA(20:3(5Z,8Z,11Z)/15:0); PA(20:3(5Z,8Z,11Z)/16:0); PA(20:3(5Z,8Z,11Z)/16:1(9Z)); PA(20:3(5Z,8Z,11Z)/18:0); PA(20:3(5Z,8Z,11Z)/18:1(11Z)); PA(20:3(5Z,8Z,11Z)/18:1(12Z)-2OH(9,10)); PA(20:3(5Z,8Z,11Z)/18:1(12Z)-O(9S,10R)); PA(20:3(5Z,8Z,11Z)/18:1(9Z)); PA(20:3(5Z,8Z,11Z)/18:1(9Z)-O(12,13)); PA(20:3(5Z,8Z,11Z)/18:2(10E,12Z)+=O(9)); PA(20:3(5Z,8Z,11Z)/18:2(9Z,11E)+=O(13)); PA(20:3(5Z,8Z,11Z)/18:2(9Z,12Z)); PA(20:3(5Z,8Z,11Z)/18:3(10,12,15)-OH(9)); PA(20:3(5Z,8Z,11Z)/18:3(6Z,9Z,12Z)); PA(20:3(5Z,8Z,11Z)/18:3(9,11,15)-OH(13)); PA(20:3(5Z,8Z,11Z)/18:3(9Z,12Z,15Z)); PA(20:3(5Z,8Z,11Z)/18:4(6Z,9Z,12Z,15Z)); PA(20:3(5Z,8Z,11Z)/20:0); PA(20:3(5Z,8Z,11Z)/20:1(11Z)); PA(20:3(5Z,8Z,11Z)/20:2(11Z,14Z)); PA(20:3(5Z,8Z,11Z)/20:3(5Z,11Z,14Z)-O(8,9)); PA(20:3(5Z,8Z,11Z)/20:3(5Z,8Z,11Z)); PA(20:3(5Z,8Z,11Z)/20:3(5Z,8Z,11Z)-O(14R,15S)); PA(20:3(5Z,8Z,11Z)/20:3(5Z,8Z,14Z)-O(11S,12R)); PA(20:3(5Z,8Z,11Z)/20:3(6,8,11)-OH(5)); PA(20:3(5Z,8Z,11Z)/20:3(8Z,11Z,14Z)); PA(20:3(5Z,8Z,11Z)/20:3(8Z,11Z,14Z)-2OH(5,6)); PA(20:3(5Z,8Z,11Z)/20:3(8Z,11Z,14Z)-O(5,6)); PA(20:3(5Z,8Z,11Z)/20:4(5E,8Z,12Z,14Z)-OH(11R)); PA(20:3(5Z,8Z,11Z)/20:4(5Z,7E,11Z,14Z)-OH(9)); PA(20:3(5Z,8Z,11Z)/20:4(5Z,8Z,10E,14Z)-OH(12S)); PA(20:3(5Z,8Z,11Z)/20:4(5Z,8Z,11Z,13E)+=O(15)); PA(20:3(5Z,8Z,11Z)/20:4(5Z,8Z,11Z,13E)-OH(15S)); PA(20:3(5Z,8Z,11Z)/20:4(5Z,8Z,11Z,14Z)); PA(20:3(5Z,8Z,11Z)/20:4(5Z,8Z,11Z,14Z)-OH(16R)); PA(20:3(5Z,8Z,11Z)/20:4(5Z,8Z,11Z,14Z)-OH(17)); PA(20:3(5Z,8Z,11Z)/20:4(5Z,8Z,11Z,14Z)-OH(18R)); PA(20:3(5Z,8Z,11Z)/20:4(5Z,8Z,11Z,14Z)-OH(19S)); PA(20:3(5Z,8Z,11Z)/20:4(5Z,8Z,11Z,14Z)-OH(20)); PA(20:3(5Z,8Z,11Z)/20:4(6E,8Z,11Z,13E)-2OH(5S,15S)); PA(20:3(5Z,8Z,11Z)/20:4(6E,8Z,11Z,14Z)+=O(5)); PA(20:3(5Z,8Z,11Z)/20:4(6E,8Z,11Z,14Z)-OH(5S)); PA(20:3(5Z,8Z,11Z)/20:4(6Z,8E,10E,14Z)-2OH(5S,12R)); PA(20:3(5Z,8Z,11Z)/20:4(7E,9E,11Z,13E)-3OH(5S,6R,15S)); PA(20:3(5Z,8Z,11Z)/20:4(8Z,11Z,14Z,17Z)); PA(20:3(5Z,8Z,11Z)/20:4(8Z,11Z,14Z,17Z)-2OH(5S,6R)); PA(20:3(5Z,8Z,11Z)/20:5(5Z,8Z,10E,14Z,17Z)-OH(12)); PA(20:3(5Z,8Z,11Z)/20:5(5Z,8Z,11Z,14Z,16E)-OH(18)); PA(20:3(5Z,8Z,11Z)/20:5(5Z,8Z,11Z,14Z,16E)-OH(18R)); PA(20:3(5Z,8Z,11Z)/20:5(5Z,8Z,11Z,14Z,17Z)); PA(20:3(5Z,8Z,11Z)/20:5(6E,8Z,11Z,14Z,17Z)-OH(5)); PA(20:3(5Z,8Z,11Z)/20:5(7Z,9Z,11E,13E,17Z)-3OH(5,6,15)); PA(20:3(5Z,8Z,11Z)/22:0); PA(20:3(5Z,8Z,11Z)/22:1(13Z)); PA(20:3(5Z,8Z,11Z)/22:2(13Z,16Z)); PA(20:3(5Z,8Z,11Z)/22:4(7Z,10Z,13Z,16Z)); PA(20:3(5Z,8Z,11Z)/22:5(4Z,7Z,10Z,13Z,16Z)); PA(20:3(5Z,8Z,11Z)/22:5(4Z,7Z,10Z,13Z,19Z)-O(16,17)); PA(20:3(5Z,8Z,11Z)/22:5(7Z,10Z,13Z,16Z,19Z)); PA(20:3(5Z,8Z,11Z)/22:6(4Z,7Z,10Z,12E,16Z,19Z)-OH(14)); PA(20:3(5Z,8Z,11Z)/22:6(4Z,7Z,10Z,13E,15E,19Z)-OH(17)); PA(20:3(5Z,8Z,11Z)/22:6(4Z,7Z,10Z,13Z,16Z,19Z)); PA(20:3(5Z,8Z,11Z)/22:6(4Z,7Z,11E,13Z,15E,19Z)-2OH(10S,17)); PA(20:3(5Z,8Z,11Z)/22:6(4Z,8Z,10Z,13Z,16Z,19Z)-OH(7)); PA(20:3(5Z,8Z,11Z)/22:6(5Z,7Z,10Z,13Z,16Z,19Z)-OH(4)); PA(20:3(5Z,8Z,11Z)/22:6(5Z,8E,10Z,13Z,15E,19Z)-2OH(7S, 17S)); PA(20:3(5Z,8Z,11Z)/24:0); PA(20:3(5Z,8Z,11Z)/24:1(15Z)); PA(20:3(5Z,8Z,11Z)/5-iso PGF2VI); PA(20:3(5Z,8Z,11Z)/6 keto-PGF1alpha); PA(20:3(5Z,8Z,11Z)/LTE4); PA(20:3(5Z,8Z,11Z)/PGD1); PA(20:3(5Z,8Z,11Z)/PGD2); PA(20:3(5Z,8Z,11Z)/PGE1); PA(20:3(5Z,8Z,11Z)/PGE2); PA(20:3(5Z,8Z,11Z)/PGF1alpha); PA(20:3(5Z,8Z,11Z)/PGF2alpha); PA(20:3(5Z,8Z,11Z)/PGJ2); PA(20:3(5Z,8Z,11Z)/TXB2); PA(20:3(5Z,8Z,14Z)-O(11S,12R)/10:0)